Beta-alanine metabolism in Escherichia coli EC4100B
Subsystem of AGORA2 Escherichia coli EC4100B, a genome-scale metabolic model of Escherichia coli EC4100B, version 2.01. It holds 8 reactions and 20 genes.

1. Aminobutyraldehyde Dehydrogenase, EC 1.2.1.-, 1.2.1.19, 1.2.1.3
   4-Aminobutanal + H2O + NAD+ -> 4-Aminobutanoate + 2 H+ + NADH  (cytosol)
   Genes: (WP_000115957.1 or WP_001075711.1 or WP_000153502.1 or WP_000138610.1 or WP_000183978.1 or WP_001065574.1) or ECOL_RS06905 or (WP_001289165.1 or WP_000799956.1 or ECOL_RS08540) or ECOL_RS07030
   Rhea 19108; KEGG R02549; MetaNetX MNXR95191

2. 4-Aminobutyraldehyde:nad[c]+ oxidoreductase, EC 1.2.1.3
   4-Aminobutanal + H2O + NADP+ <-> 4-Aminobutanoate + 2 H+ + NADPH  (cytosol)
   Genes: WP_001075711.1 or WP_000115957.1 or WP_000138610.1 or WP_000153502.1 or WP_001065574.1 or WP_000183978.1
   MetaNetX MNXR14923

3. Aspartate 1-Decarboxylase, EC 4.1.1.11, 4.1.1.15
   L-aspartate + H+ -> beta-alanine + CO2  (cytosol)
   Genes: 945434.3.1934.peg
   Rhea 19500; KEGG R00489; MetaNetX MNXR96077

4. beta-Alanyl-N(pai)-methyl-L-histidine hydrolase
   Anserine + H2O <-> 3-Methylhistidine + beta-alanine  (cytosol)
   Genes: WP_000444561.1

5. N-(D-1-carboxyethyl)-beta-alanine:NAD+ oxidoreductase(beta-alanine-forming)
   beta-Alanopine + H2O + NAD+ <-> beta-alanine + H+ + NADH + Pyruvate  (cytosol)
   Genes: ECOL_RS13890 or WP_000624375.1

6. N-Acetyl-beta-alanine amidohydrolase
   H2O + N-Acetyl-beta-alanine <-> Acetate + beta-alanine  (cytosol)
   Genes: WP_001326138.1 or ECOL_RS02465 or WP_000271170.1

7. beta-Alanyl-CoA cmmonia-lyase
   beta-Alanyl-CoA <-> H+ + Ammonium + acryloyl-CoA(4-)  (cytosol)
   Genes: ECOL_RS17780 or WP_001230082.1

8. Beta-Aminopropion Aldehyde:NAD+ Oxidoreductase
   beta-Aminopropion aldehyde + H2O + NAD+ -> beta-alanine + 2 H+ + NADH  (cytosol)
   Genes: (WP_000153502.1 or WP_000138610.1 or WP_000115957.1 or WP_001075711.1 or WP_001065574.1 or WP_000183978.1) or ECOL_RS07030
   MetaNetX MNXR95891

Genes: WP_000115957.1, WP_001075711.1, WP_000153502.1, WP_000138610.1, WP_000183978.1, WP_001065574.1, ECOL_RS06905, WP_001289165.1, WP_000799956.1, ECOL_RS08540, ECOL_RS07030, 945434.3.1934.peg, ECOL_RS17780, WP_001230082.1, WP_000444561.1, ECOL_RS13890, WP_000624375.1, WP_001326138.1, ECOL_RS02465, WP_000271170.1